One subsystem of Path2Models BMID000000140309, a genome-scale metabolic model of Buchnera aphidicola subsp. Acyrthosiphon pisum (strain 5A): 9 reactions and 11 genes.
The model assigns no subsystems; reactions are grouped by the KEGG pathway of their KEGG reaction, so a group may be only a fragment of its pathway. Arrows are two-way because the pipeline did not curate directions.

- CO(2) + D-ribulose 5-phosphate(2-) + NADPH <-> 6-phosphonatooxy-D-gluconate + NADP(+) in the intracellular. 6-phospho-D-gluconate:NADP+ 2-oxidoreductase (decarboxylating) (EC 1.1.1.-, 1.1.1.44), encoded by BUAP5A_105 or MetaCyc_BU107_MONOMER.
- H(+) + 6-O-phosphono-D-glucono-1,5-lactone + NADPH <-> NADP(+) + beta-D-glucose 6-phosphate(2-) in the intracellular. D-glucose-6-phosphate:NADP+ 1-oxidoreductase (EC 1.1.1.49), encoded by BUAP5A_313 or MetaCyc_BU320_MONOMER.
- H(+) + 5'-S-methyl-5'-thioadenosine + spermine(4+) <-> spermidine(3+) + S-adenosylmethioninaminium in the intracellular. S-adenosylmethioninamine:spermidine 3-aminopropyltransferase (EC 2.5.1.16, 2.5.1.22), encoded by BUAP5A_206.
- H(+) + spermidine(3+) + 5'-S-methyl-5'-thioadenosine <-> putrescine + S-adenosylmethioninaminium in the intracellular. S-adenosylmethioninamine:putrescine 3-aminopropyltransferase (EC 2.5.1.16), encoded by BUAP5A_206 or MetaCyc_BU209_MONOMER.
- H(+) + 5'-S-methyl-5'-thioadenosine + aminopropylcadaverine <-> S-adenosylmethioninaminium + cadaverine in the intracellular. S-adenosylmethioninamine:cadaverine 3-aminopropyltransferase (EC 2.5.1.16), encoded by BUAP5A_206.
- H(+) + glutathione + ADP + phosphate <-> glycine + ATP + L-gamma-glutamyl-L-cysteinate(1-) in the intracellular. gamma-L-glutamyl-L-cysteine:glycine ligase (ADP-forming) (EC 6.3.2.3), encoded by BUAP5A_540 or MetaCyc_BU547_MONOMER.
- H(+) + L-gamma-glutamyl-L-cysteinate(1-) + ADP + phosphate <-> ATP + L-cysteine zwitterion + L-glutamate in the intracellular. L-glutamate:L-cysteine gamma-ligase (ADP-forming) (EC 6.3.2.2), encoded by BUAP5A_400 or MetaCyc_BU407_MONOMER.
- H2O + L-cysteinylglycine <-> glycine + L-cysteine zwitterion in the intracellular. L-cysteinylglycine dipeptidase (EC 3.4.11.1, 3.4.11.2, 3.4.11.23, 3.4.13.-, 3.4.13.18, 3.4.13.3), encoded by BUAP5A_360.
- H2O + R-S-Cysteinylglycine <-> S-alkyl-L-cysteine + glycine in the intracellular. R04951 (EC 3.4.11.1, 3.4.11.2, 3.4.11.23, 3.4.13.-), encoded by BUAP5A_360.

Subsystem: Glutathione metabolism